Inositol phosphate metabolism in Homo sapiens (part 1 of 2)
Subsystem of ecModel (SysBioChalmers/EnzymeConstrained_humanModels), a genome-scale metabolic model of Homo sapiens. It holds 332 reactions and 85 genes.

1. (arm) (arm_HMR_7654)
   5-pp-inspP5 + H2O → pmet_HMR_7654  (nucleus)
   Genes: IP6K2 or PPIP5K2 or PPIP5K1 or IP6K1

2. (No1) (HMR_7654No1)
   0.0092593 prot_Q9UHH9 [extracellular] + pmet_HMR_7654 [nucleus] → H+ [nucleus] + myo-inositol-hexakisphosphate [nucleus] + Pi [nucleus]
   Genes: IP6K2

3. (No2) (HMR_7654No2)
   7.3099e-06 prot_O43314 [extracellular] + pmet_HMR_7654 [nucleus] → H+ [nucleus] + myo-inositol-hexakisphosphate [nucleus] + Pi [nucleus]
   Genes: PPIP5K2

4. (No3) (HMR_7654No3)
   7.3099e-06 prot_Q6PFW1 [extracellular] + pmet_HMR_7654 [nucleus] → H+ [nucleus] + myo-inositol-hexakisphosphate [nucleus] + Pi [nucleus]
   Genes: PPIP5K1

5. (No4) (HMR_7654No4)
   0.0092593 prot_Q92551 [extracellular] + pmet_HMR_7654 [nucleus] → H+ [nucleus] + myo-inositol-hexakisphosphate [nucleus] + Pi [nucleus]
   Genes: IP6K1

6. (No1) (HMR_8800No1)
   1D-myo-inositol-1,3,4,6-tetrakisphosphate [nucleus] + ATP [nucleus] + 0.00014119 prot_Q8NFU5 [extracellular] → 1D-myo-inositol-1,3,4,5,6-pentakisphosphate [nucleus] + ADP [nucleus] + H+ [nucleus]
   Genes: IPMK

7. (arm) (arm_HMR_8836)
   1D-myo-inositol-bisdiphosphate-tetrakisphosphate + 2 H2O → pmet_HMR_8836  (nucleus)
   Genes: IP6K2 or PPIP5K2 or PPIP5K1 or IP6K1

8. (No1) (HMR_8836No1)
   0.0092593 prot_Q9UHH9 [extracellular] + pmet_HMR_8836 [nucleus] → 1D-myo-inositol-1,3,4,5,6-pentakisphosphate [nucleus] + Pi [nucleus] + PPi [nucleus]
   Genes: IP6K2

9. (No2) (HMR_8836No2)
   7.3099e-06 prot_O43314 [extracellular] + pmet_HMR_8836 [nucleus] → 1D-myo-inositol-1,3,4,5,6-pentakisphosphate [nucleus] + Pi [nucleus] + PPi [nucleus]
   Genes: PPIP5K2

10. (No3) (HMR_8836No3)
   7.3099e-06 prot_Q6PFW1 [extracellular] + pmet_HMR_8836 [nucleus] → 1D-myo-inositol-1,3,4,5,6-pentakisphosphate [nucleus] + Pi [nucleus] + PPi [nucleus]
   Genes: PPIP5K1

11. (No4) (HMR_8836No4)
   0.0092593 prot_Q92551 [extracellular] + pmet_HMR_8836 [nucleus] → 1D-myo-inositol-1,3,4,5,6-pentakisphosphate [nucleus] + Pi [nucleus] + PPi [nucleus]
   Genes: IP6K1

12. Diphosphoinositol-1, 3, 4, 6-Tetrakisphosphate Diphosphohydrolase, Nucleus (arm) (arm_PMI1346PHn)
   1D-myo-inositol-bisdiphosphate-tetrakisphosphate + H2O → pmet_PMI1346PHn  (nucleus)
   Genes: IP6K2 or IP6K1

13. Diphosphoinositol-1, 3, 4, 6-Tetrakisphosphate Diphosphohydrolase, Nucleus (No1) (PMI1346PHnNo1)
   0.0092593 prot_Q9UHH9 [extracellular] + pmet_PMI1346PHn [nucleus] → 1D-myo-inositol-1,3,4,5,6-pentakisphosphate [nucleus] + H+ [nucleus] + Pi [nucleus]
   Genes: IP6K2

14. Diphosphoinositol-1, 3, 4, 6-Tetrakisphosphate Diphosphohydrolase, Nucleus (No2) (PMI1346PHnNo2)
   0.0092593 prot_Q92551 [extracellular] + pmet_PMI1346PHn [nucleus] → 1D-myo-inositol-1,3,4,5,6-pentakisphosphate [nucleus] + H+ [nucleus] + Pi [nucleus]
   Genes: IP6K1

15. HMR_8801
   1D-myo-inositol-1,3,4-trisphosphate + H2O → inositol-1,3-bisphosphate + Pi  (cytosol)

16. (No1) (HMR_8802No1)
   H2O [cytosol] + inositol-1,3-bisphosphate [cytosol] + 2.8607e-07 prot_Q13496 [extracellular] → inositol-1-phosphate [cytosol] + Pi [cytosol]
   Genes: MTM1

17. (No1) (HMR_4308No1)
   inositol-1-phosphate [cytosol] + 0.00092593 prot_Q9NPH2 [extracellular] → glucose-6-phosphate [cytosol]
   Genes: ISYNA1

18. (No1) (HMR_6572No1)
   glucose-6-phosphate [cytosol] + 0.00092593 prot_Q9NPH2 [extracellular] → 1D-myo-inositol-3-phosphate [cytosol]
   Genes: ISYNA1

19. (arm) (arm_HMR_6571)
   1D-myo-inositol-3-phosphate + H2O → pmet_HMR_6571  (cytosol)
   Genes: BPNT2 or IMPA1 or IMPA2

20. (No1) (HMR_6571No1)
   1.712e-05 prot_Q9NX62 [extracellular] + pmet_HMR_6571 [cytosol] → inositol [cytosol] + Pi [cytosol]
   Genes: BPNT2

21. (No2) (HMR_6571No2)
   1.712e-05 prot_P29218 [extracellular] + pmet_HMR_6571 [cytosol] → inositol [cytosol] + Pi [cytosol]
   Genes: IMPA1

22. (No3) (HMR_6571No3)
   1.712e-05 prot_O14732 [extracellular] + pmet_HMR_6571 [cytosol] → inositol [cytosol] + Pi [cytosol]
   Genes: IMPA2

23. (arm) (arm_HMR_6540)
   H2O + inositol-1-phosphate → pmet_HMR_6540  (cytosol)
   Genes: BPNT2 or IMPA1 or IMPA2

24. (No1) (HMR_6540No1)
   1.712e-05 prot_Q9NX62 [extracellular] + pmet_HMR_6540 [cytosol] → inositol [cytosol] + Pi [cytosol]
   Genes: BPNT2

25. (No2) (HMR_6540No2)
   pmet_HMR_6540 [cytosol] + 1.712e-05 prot_P29218 [extracellular] → inositol [cytosol] + Pi [cytosol]
   Genes: IMPA1

26. (No3) (HMR_6540No3)
   pmet_HMR_6540 [cytosol] + 1.712e-05 prot_O14732 [extracellular] → inositol [cytosol] + Pi [cytosol]
   Genes: IMPA2

27. (arm) (arm_HMR_0663)
   H2O + PI pool → pmet_HMR_0663  (cytosol)
   Genes: PLCB4 or PLCD4 or PLCG1 or PLCB2 or PLCE1 or PLCB3 or PLCL2 or PLCD3 or PLCD1 or PLCXD2

28. (No1) (HMR_0663No1)
   pmet_HMR_0663 [cytosol] + 3.2051e-07 prot_Q15147 [extracellular] → 1,2-diacylglycerol-LD-PI pool [cytosol] + inositol-1-phosphate [cytosol]
   Genes: PLCB4

29. (No2) (HMR_0663No2)
   pmet_HMR_0663 [cytosol] + 3.2051e-07 prot_Q9BRC7 [extracellular] → 1,2-diacylglycerol-LD-PI pool [cytosol] + inositol-1-phosphate [cytosol]
   Genes: PLCD4

30. (No3) (HMR_0663No3)
   pmet_HMR_0663 [cytosol] + 3.2051e-07 prot_P19174 [extracellular] → 1,2-diacylglycerol-LD-PI pool [cytosol] + inositol-1-phosphate [cytosol]
   Genes: PLCG1

31. (No4) (HMR_0663No4)
   pmet_HMR_0663 [cytosol] + 3.2051e-07 prot_Q00722 [extracellular] → 1,2-diacylglycerol-LD-PI pool [cytosol] + inositol-1-phosphate [cytosol]
   Genes: PLCB2

32. (No5) (HMR_0663No5)
   pmet_HMR_0663 [cytosol] + 3.2051e-07 prot_Q9P212 [extracellular] → 1,2-diacylglycerol-LD-PI pool [cytosol] + inositol-1-phosphate [cytosol]
   Genes: PLCE1

33. (No6) (HMR_0663No6)
   pmet_HMR_0663 [cytosol] + 3.2051e-07 prot_Q01970 [extracellular] → 1,2-diacylglycerol-LD-PI pool [cytosol] + inositol-1-phosphate [cytosol]
   Genes: PLCB3

34. (No7) (HMR_0663No7)
   pmet_HMR_0663 [cytosol] + 3.2051e-07 prot_Q9UPR0 [extracellular] → 1,2-diacylglycerol-LD-PI pool [cytosol] + inositol-1-phosphate [cytosol]
   Genes: PLCL2

35. (No8) (HMR_0663No8)
   pmet_HMR_0663 [cytosol] + 3.2051e-07 prot_Q8N3E9 [extracellular] → 1,2-diacylglycerol-LD-PI pool [cytosol] + inositol-1-phosphate [cytosol]
   Genes: PLCD3

36. (No9) (HMR_0663No9)
   pmet_HMR_0663 [cytosol] + 3.2051e-07 prot_P51178 [extracellular] → 1,2-diacylglycerol-LD-PI pool [cytosol] + inositol-1-phosphate [cytosol]
   Genes: PLCD1

37. (No10) (HMR_0663No10)
   pmet_HMR_0663 [cytosol] + 3.2051e-07 prot_Q0VAA5 [extracellular] → 1,2-diacylglycerol-LD-PI pool [cytosol] + inositol-1-phosphate [cytosol]
   Genes: PLCXD2

38. (No1) (HMR_6542No1)
   ATP [cytosol] + PI pool [cytosol] + 0.015035 prot_Q8NEB9 [extracellular] → 1-phosphatidyl-1D-myo-inositol-3-phosphate [cytosol] + ADP [cytosol] + H+ [cytosol]
   Genes: PIK3C3

39. (arm) (arm_HMR_6543)
   1-phosphatidyl-1D-myo-inositol-3-phosphate + H2O → pmet_HMR_6543  (cytosol)
   Genes: MTMR12 or MTM1

40. (No1) (HMR_6543No1)
   pmet_HMR_6543 [cytosol] + 2.8607e-07 prot_Q9C0I1 [extracellular] → PI pool [cytosol] + Pi [cytosol]
   Genes: MTMR12

41. (arm) (arm_HMR_6546)
   ATP + PI pool → pmet_HMR_6546  (cytosol)
   Genes: PI4K2B or PI4KB or PI4K2A or PI4KA or ENSG00000281028

42. (No1) (HMR_6546No1)
   pmet_HMR_6546 [cytosol] + 0.00010028 prot_Q8TCG2 [extracellular] → 1-phosphatidyl-1D-myo-inositol-4-phosphate [cytosol] + ADP [cytosol] + H+ [cytosol]
   Genes: PI4K2B

43. (arm) (arm_HMR_6547)
   1-phosphatidyl-1D-myo-inositol-4-phosphate + H2O → pmet_HMR_6547  (cytosol)
   Genes: PHPT1 or MTMR1 or MTMR2 or TNS2 or NT5DC3 or FIG4 or NT5C or SGPP1 or CTDSPL2 or MTMR6 or DUSP11 or PTPDC1 or MTMR14 or INPPL1 or PMPCA or INPP5F or NT5M or PLPP6 or SACM1L or MDP1

44. (No1) (HMR_6547No1)
   1.5432e-05 prot_Q9NRX4 [extracellular] + pmet_HMR_6547 [cytosol] → PI pool [cytosol] + Pi [cytosol]
   Genes: PHPT1

45. (arm) (arm_HMR_6579)
   ATP + PI pool → pmet_HMR_6579  (cytosol)
   Genes: PIP5K1A or PIP5KL1 or PIP5K1C

46. (No1) (HMR_6579No1)
   0.00060106 prot_Q99755 [extracellular] + pmet_HMR_6579 [cytosol] → 1-phosphatidyl-1D-myo-inositol-5-phosphate [cytosol] + ADP [cytosol]
   Genes: PIP5K1A

47. (arm) (arm_HMR_6554)
   1-phosphatidyl-1D-myo-inositol-5-phosphate + ATP → pmet_HMR_6554  (cytosol)
   Genes: PIP4K2A or PIP4K2C or PIP4K2B

48. (No1) (HMR_6554No1)
   pmet_HMR_6554 [cytosol] + 0.026455 prot_P48426 [extracellular] → ADP [cytosol] + phosphatidylinositol-4,5-bisphosphate [cytosol]
   Genes: PIP4K2A

49. (arm) (arm_HMR_6552)
   H2O + phosphatidylinositol-4,5-bisphosphate → pmet_HMR_6552  (cytosol)
   Genes: SYNJ2 or OCRL or INPP5E or SYNJ1 or INPP5B

50. (No1) (HMR_6552No1)
   pmet_HMR_6552 [cytosol] + 0.00012816 prot_O15056 [extracellular] → 1-phosphatidyl-1D-myo-inositol-4-phosphate [cytosol] + Pi [cytosol]
   Genes: SYNJ2

51. (No1) (HMR_6548No1)
   1-phosphatidyl-1D-myo-inositol-4-phosphate [cytosol] + ATP [cytosol] + 7.7809e-07 prot_O00443 [extracellular] + 7.7809e-07 prot_O00750 [extracellular] → 1-phosphatidyl-1D-myo-inositol-3,4-bisphosphate [cytosol] + ADP [cytosol] + H+ [cytosol]
   Genes: PIK3C2A and PIK3C2B

52. (arm) (arm_HMR_6549)
   1-phosphatidyl-1D-myo-inositol-3,4-bisphosphate + H2O → pmet_HMR_6549  (cytosol)
   Genes: INPP4A or INPP4B

53. (No1) (HMR_6549No1)
   pmet_HMR_6549 [cytosol] + 2.8607e-07 prot_Q96PE3 [extracellular] → 1-phosphatidyl-1D-myo-inositol-3-phosphate [cytosol] + Pi [cytosol]
   Genes: INPP4A

54. (No1) (HMR_6544No1)
   1-phosphatidyl-1D-myo-inositol-3-phosphate [cytosol] + ATP [cytosol] + 7.7809e-07 prot_Q9Y2I7 [extracellular] → 1-phosphatidyl-myo-inositol-3,5-bisphosphate [cytosol] + ADP [cytosol]
   Genes: PIKFYVE

55. (arm) (arm_HMR_6545)
   1-phosphatidyl-myo-inositol-3,5-bisphosphate + H2O → pmet_HMR_6545  (cytosol)
   Genes: PHPT1 or MTMR1 or MTMR2 or TNS2 or NT5DC3 or FIG4 or NT5C or SGPP1 or CTDSPL2 or MTMR6 or DUSP11 or PTPDC1 or MTMR14 or INPPL1 or PMPCA or INPP5F or NT5M or PLPP6 or SACM1L or MDP1

56. (No1) (HMR_6545No1)
   pmet_HMR_6545 [cytosol] + 1.5432e-05 prot_Q9NRX4 [extracellular] → 1-phosphatidyl-1D-myo-inositol-3-phosphate [cytosol] + Pi [cytosol]
   Genes: PHPT1

57. (arm) (arm_HMR_8813)
   1-phosphatidyl-1D-myo-inositol-3-phosphate + ATP → pmet_HMR_8813  (cytosol)
   Genes: PIP5K1A or PIP5KL1 or PIP5K1C

58. (No1) (HMR_8813No1)
   0.00060106 prot_Q99755 [extracellular] + pmet_HMR_8813 [cytosol] → 1-phosphatidyl-1D-myo-inositol-3,4-bisphosphate [cytosol] + ADP [cytosol] + H+ [cytosol]
   Genes: PIP5K1A

59. (No1) (HMR_6550No1)
   1-phosphatidyl-1D-myo-inositol-3,4-bisphosphate [cytosol] + H2O [cytosol] + 1.0767e-06 prot_P60484 [extracellular] → 1-phosphatidyl-1D-myo-inositol-4-phosphate [cytosol] + Pi [cytosol]
   Genes: PTEN

60. (arm) (arm_HMR_6551)
   1-phosphatidyl-1D-myo-inositol-4-phosphate + ATP → pmet_HMR_6551  (cytosol)
   Genes: PIP5K1A or PIP5KL1 or PIP5K1C

61. (No1) (HMR_6551No1)
   pmet_HMR_6551 [cytosol] + 0.00060106 prot_Q99755 [extracellular] → ADP [cytosol] + H+ [cytosol] + phosphatidylinositol-4,5-bisphosphate [cytosol]
   Genes: PIP5K1A

62. (arm) (arm_HMR_6553)
   H2O + phosphatidylinositol-4,5-bisphosphate → pmet_HMR_6553  (cytosol)
   Genes: PIP4P2 or PIP4P1

63. (No1) (HMR_6553No1)
   pmet_HMR_6553 [cytosol] + 2.8607e-07 prot_Q8N4L2 [extracellular] → 1-phosphatidyl-1D-myo-inositol-5-phosphate [cytosol] + Pi [cytosol]
   Genes: PIP4P2

64. (No1) (HMR_6583No1)
   1-phosphatidyl-1D-myo-inositol-5-phosphate [cytosol] + H2O [cytosol] + 1.0767e-06 prot_P60484 [extracellular] → PI pool [cytosol] + Pi [cytosol]
   Genes: PTEN

65. (arm) (arm_HMR_8832)
   H2O + PI pool → pmet_HMR_8832  (cytosol)
   Genes: PLCB4 or PLCD4 or PLCG1 or PLCB2 or PLCE1 or PLCB3 or PLCL2 or PLCD3 or PLCD1 or PLCXD2

66. (No1) (HMR_8832No1)
   3.2051e-07 prot_Q15147 [extracellular] + pmet_HMR_8832 [cytosol] → 1,2-diacylglycerol-LD-TAG pool [cytosol] + H+ [cytosol] + inositol-1-phosphate [cytosol]
   Genes: PLCB4

67. (No2) (HMR_8832No2)
   3.2051e-07 prot_Q9BRC7 [extracellular] + pmet_HMR_8832 [cytosol] → 1,2-diacylglycerol-LD-TAG pool [cytosol] + H+ [cytosol] + inositol-1-phosphate [cytosol]
   Genes: PLCD4

68. (No3) (HMR_8832No3)
   3.2051e-07 prot_P19174 [extracellular] + pmet_HMR_8832 [cytosol] → 1,2-diacylglycerol-LD-TAG pool [cytosol] + H+ [cytosol] + inositol-1-phosphate [cytosol]
   Genes: PLCG1

69. (No4) (HMR_8832No4)
   3.2051e-07 prot_Q00722 [extracellular] + pmet_HMR_8832 [cytosol] → 1,2-diacylglycerol-LD-TAG pool [cytosol] + H+ [cytosol] + inositol-1-phosphate [cytosol]
   Genes: PLCB2

70. (No5) (HMR_8832No5)
   3.2051e-07 prot_Q9P212 [extracellular] + pmet_HMR_8832 [cytosol] → 1,2-diacylglycerol-LD-TAG pool [cytosol] + H+ [cytosol] + inositol-1-phosphate [cytosol]
   Genes: PLCE1

71. (No6) (HMR_8832No6)
   3.2051e-07 prot_Q01970 [extracellular] + pmet_HMR_8832 [cytosol] → 1,2-diacylglycerol-LD-TAG pool [cytosol] + H+ [cytosol] + inositol-1-phosphate [cytosol]
   Genes: PLCB3

72. (No7) (HMR_8832No7)
   3.2051e-07 prot_Q9UPR0 [extracellular] + pmet_HMR_8832 [cytosol] → 1,2-diacylglycerol-LD-TAG pool [cytosol] + H+ [cytosol] + inositol-1-phosphate [cytosol]
   Genes: PLCL2

73. (No8) (HMR_8832No8)
   3.2051e-07 prot_Q8N3E9 [extracellular] + pmet_HMR_8832 [cytosol] → 1,2-diacylglycerol-LD-TAG pool [cytosol] + H+ [cytosol] + inositol-1-phosphate [cytosol]
   Genes: PLCD3

74. (No9) (HMR_8832No9)
   3.2051e-07 prot_P51178 [extracellular] + pmet_HMR_8832 [cytosol] → 1,2-diacylglycerol-LD-TAG pool [cytosol] + H+ [cytosol] + inositol-1-phosphate [cytosol]
   Genes: PLCD1

75. (No10) (HMR_8832No10)
   3.2051e-07 prot_Q0VAA5 [extracellular] + pmet_HMR_8832 [cytosol] → 1,2-diacylglycerol-LD-TAG pool [cytosol] + H+ [cytosol] + inositol-1-phosphate [cytosol]
   Genes: PLCXD2

76. (No1) (HMR_6587No1)
   1-phosphatidyl-1D-myo-inositol-5-phosphate [cytosol] + ATP [cytosol] + 0.015035 prot_Q8NEB9 [extracellular] → 1-phosphatidyl-myo-inositol-3,5-bisphosphate [cytosol] + ADP [cytosol] + H+ [cytosol]
   Genes: PIK3C3

77. (No1) (HMR_8824No1)
   1-phosphatidyl-1D-myo-inositol-5-phosphate [cytosol] + ATP [cytosol] + 0.015035 prot_Q8NEB9 [extracellular] → ADP [cytosol] + H+ [cytosol] + phosphatidylinositol-3,5-bisphosphate [cytosol]
   Genes: PIK3C3

78. (arm) (arm_HMR_6591)
   H2O + phosphatidylinositol-3,5-bisphosphate → pmet_HMR_6591  (cytosol)
   Genes: PHPT1 or MTMR1 or MTMR2 or TNS2 or NT5DC3 or FIG4 or NT5C or SGPP1 or CTDSPL2 or MTMR6 or DUSP11 or PTPDC1 or MTMR14 or INPPL1 or PMPCA or INPP5F or NT5M or PLPP6 or SACM1L or MDP1

79. (No1) (HMR_6591No1)
   1.5432e-05 prot_Q9NRX4 [extracellular] + pmet_HMR_6591 [cytosol] → 1-phosphatidyl-1D-myo-inositol-5-phosphate [cytosol] + Pi [cytosol]
   Genes: PHPT1

80. (No2) (HMR_6591No2)
   2.8607e-07 prot_Q13613 [extracellular] + pmet_HMR_6591 [cytosol] → 1-phosphatidyl-1D-myo-inositol-5-phosphate [cytosol] + Pi [cytosol]
   Genes: MTMR1

81. (No3) (HMR_6591No3)
   2.8607e-07 prot_Q13614 [extracellular] + pmet_HMR_6591 [cytosol] → 1-phosphatidyl-1D-myo-inositol-5-phosphate [cytosol] + Pi [cytosol]
   Genes: MTMR2

82. (No4) (HMR_6591No4)
   2.8607e-07 prot_Q63HR2 [extracellular] + pmet_HMR_6591 [cytosol] → 1-phosphatidyl-1D-myo-inositol-5-phosphate [cytosol] + Pi [cytosol]
   Genes: TNS2

83. (No5) (HMR_6591No5)
   2.8607e-07 prot_Q86UY8 [extracellular] + pmet_HMR_6591 [cytosol] → 1-phosphatidyl-1D-myo-inositol-5-phosphate [cytosol] + Pi [cytosol]
   Genes: NT5DC3

84. (No6) (HMR_6591No6)
   2.8607e-07 prot_Q92562 [extracellular] + pmet_HMR_6591 [cytosol] → 1-phosphatidyl-1D-myo-inositol-5-phosphate [cytosol] + Pi [cytosol]
   Genes: FIG4

85. (No7) (HMR_6591No7)
   2.8607e-07 prot_Q8TCD5 [extracellular] + pmet_HMR_6591 [cytosol] → 1-phosphatidyl-1D-myo-inositol-5-phosphate [cytosol] + Pi [cytosol]
   Genes: NT5C

86. (No8) (HMR_6591No8)
   2.8607e-07 prot_Q9BX95 [extracellular] + pmet_HMR_6591 [cytosol] → 1-phosphatidyl-1D-myo-inositol-5-phosphate [cytosol] + Pi [cytosol]
   Genes: SGPP1

87. (No9) (HMR_6591No9)
   2.8607e-07 prot_Q05D32 [extracellular] + pmet_HMR_6591 [cytosol] → 1-phosphatidyl-1D-myo-inositol-5-phosphate [cytosol] + Pi [cytosol]
   Genes: CTDSPL2

88. (No10) (HMR_6591No10)
   2.8607e-07 prot_Q9Y217 [extracellular] + pmet_HMR_6591 [cytosol] → 1-phosphatidyl-1D-myo-inositol-5-phosphate [cytosol] + Pi [cytosol]
   Genes: MTMR6

89. (No11) (HMR_6591No11)
   2.8607e-07 prot_O75319 [extracellular] + pmet_HMR_6591 [cytosol] → 1-phosphatidyl-1D-myo-inositol-5-phosphate [cytosol] + Pi [cytosol]
   Genes: DUSP11

90. (No12) (HMR_6591No12)
   2.8607e-07 prot_A2A3K4 [extracellular] + pmet_HMR_6591 [cytosol] → 1-phosphatidyl-1D-myo-inositol-5-phosphate [cytosol] + Pi [cytosol]
   Genes: PTPDC1

91. (No13) (HMR_6591No13)
   2.8607e-07 prot_Q8NCE2 [extracellular] + pmet_HMR_6591 [cytosol] → 1-phosphatidyl-1D-myo-inositol-5-phosphate [cytosol] + Pi [cytosol]
   Genes: MTMR14

92. (No14) (HMR_6591No14)
   2.8607e-07 prot_O15357 [extracellular] + pmet_HMR_6591 [cytosol] → 1-phosphatidyl-1D-myo-inositol-5-phosphate [cytosol] + Pi [cytosol]
   Genes: INPPL1

93. (No15) (HMR_6591No15)
   0.00019841 prot_Q10713 [extracellular] + pmet_HMR_6591 [cytosol] → 1-phosphatidyl-1D-myo-inositol-5-phosphate [cytosol] + Pi [cytosol]
   Genes: PMPCA

94. (No16) (HMR_6591No16)
   1.712e-05 prot_Q9Y2H2 [extracellular] + pmet_HMR_6591 [cytosol] → 1-phosphatidyl-1D-myo-inositol-5-phosphate [cytosol] + Pi [cytosol]
   Genes: INPP5F

95. (No17) (HMR_6591No17)
   2.8607e-07 prot_Q9NPB1 [extracellular] + pmet_HMR_6591 [cytosol] → 1-phosphatidyl-1D-myo-inositol-5-phosphate [cytosol] + Pi [cytosol]
   Genes: NT5M

96. (No18) (HMR_6591No18)
   2.8607e-07 prot_Q8IY26 [extracellular] + pmet_HMR_6591 [cytosol] → 1-phosphatidyl-1D-myo-inositol-5-phosphate [cytosol] + Pi [cytosol]
   Genes: PLPP6

97. (No19) (HMR_6591No19)
   2.8607e-07 prot_Q9NTJ5 [extracellular] + pmet_HMR_6591 [cytosol] → 1-phosphatidyl-1D-myo-inositol-5-phosphate [cytosol] + Pi [cytosol]
   Genes: SACM1L

98. (No20) (HMR_6591No20)
   2.8607e-07 prot_Q86V88 [extracellular] + pmet_HMR_6591 [cytosol] → 1-phosphatidyl-1D-myo-inositol-5-phosphate [cytosol] + Pi [cytosol]
   Genes: MDP1

99. (arm) (arm_HMR_6595)
   ATP + phosphatidylinositol-3,5-bisphosphate → pmet_HMR_6595  (cytosol)
   Genes: PIP5K1A or PIP5KL1 or PIP5K1C

100. (No1) (HMR_6595No1)
   0.00060106 prot_Q99755 [extracellular] + pmet_HMR_6595 [cytosol] → ADP [cytosol] + H+ [cytosol] + phosphatidylinositol-3,4,5-trisphosphate [cytosol]
   Genes: PIP5K1A

101. (No1) (HMR_6556No1)
   H2O [cytosol] + phosphatidylinositol-3,4,5-trisphosphate [cytosol] + 1.0767e-06 prot_P60484 [extracellular] → phosphatidylinositol-4,5-bisphosphate [cytosol] + Pi [cytosol]
   Genes: PTEN

102. (arm) (arm_HMR_6555)
   ATP + phosphatidylinositol-4,5-bisphosphate → pmet_HMR_6555  (cytosol)
   Genes: (PIK3CA and PIK3R1) or PIK3CB or PIK3R2 or PIK3R3 or PIK3CD or PIK3R6

103. (No1) (HMR_6555No1)
   pmet_HMR_6555 [cytosol] + 1.7361 prot_P27986 [extracellular] + 1.7361 prot_P42336 [extracellular] → ADP [cytosol] + H+ [cytosol] + phosphatidylinositol-3,4,5-trisphosphate [cytosol]
   Genes: PIK3CA and PIK3R1

104. (arm) (arm_HMR_6557)
   H2O + phosphatidylinositol-3,4,5-trisphosphate → pmet_HMR_6557  (cytosol)
   Genes: PHPT1 or MTMR1 or MTMR2 or TNS2 or NT5DC3 or FIG4 or NT5C or SGPP1 or CTDSPL2 or MTMR6 or DUSP11 or PTPDC1 or MTMR14 or INPPL1 or PMPCA or INPP5F or NT5M or PLPP6 or SACM1L or MDP1

105. (No1) (HMR_6557No1)
   1.5432e-05 prot_Q9NRX4 [extracellular] + pmet_HMR_6557 [cytosol] → 1-phosphatidyl-1D-myo-inositol-3,4-bisphosphate [cytosol] + Pi [cytosol]
   Genes: PHPT1

106. (arm) (arm_HMR_6592)
   1-phosphatidyl-1D-myo-inositol-3,4-bisphosphate + ATP → pmet_HMR_6592  (cytosol)
   Genes: PIP5K1A or PIP5KL1 or PIP5K1C

107. (No1) (HMR_6592No1)
   0.00060106 prot_Q99755 [extracellular] + pmet_HMR_6592 [cytosol] → ADP [cytosol] + H+ [cytosol] + phosphatidylinositol-3,4,5-trisphosphate [cytosol]
   Genes: PIP5K1A

108. (No1) (HMR_6558No1)
   H2O [cytosol] + phosphatidylinositol-3,4,5-trisphosphate [cytosol] + 1.0767e-06 prot_P60484 [extracellular] → phosphatidylinositol-3,5-bisphosphate [cytosol] + Pi [cytosol]
   Genes: PTEN

109. (No2) (HMR_6592No2)
   0.00060106 prot_Q5T9C9 [extracellular] + pmet_HMR_6592 [cytosol] → ADP [cytosol] + H+ [cytosol] + phosphatidylinositol-3,4,5-trisphosphate [cytosol]
   Genes: PIP5KL1

110. (No3) (HMR_6592No3)
   0.00060106 prot_O60331 [extracellular] + pmet_HMR_6592 [cytosol] → ADP [cytosol] + H+ [cytosol] + phosphatidylinositol-3,4,5-trisphosphate [cytosol]
   Genes: PIP5K1C

111. (No2) (HMR_6557No2)
   2.8607e-07 prot_Q13613 [extracellular] + pmet_HMR_6557 [cytosol] → 1-phosphatidyl-1D-myo-inositol-3,4-bisphosphate [cytosol] + Pi [cytosol]
   Genes: MTMR1

112. (No3) (HMR_6557No3)
   2.8607e-07 prot_Q13614 [extracellular] + pmet_HMR_6557 [cytosol] → 1-phosphatidyl-1D-myo-inositol-3,4-bisphosphate [cytosol] + Pi [cytosol]
   Genes: MTMR2

113. (No4) (HMR_6557No4)
   2.8607e-07 prot_Q63HR2 [extracellular] + pmet_HMR_6557 [cytosol] → 1-phosphatidyl-1D-myo-inositol-3,4-bisphosphate [cytosol] + Pi [cytosol]
   Genes: TNS2

114. (No5) (HMR_6557No5)
   2.8607e-07 prot_Q86UY8 [extracellular] + pmet_HMR_6557 [cytosol] → 1-phosphatidyl-1D-myo-inositol-3,4-bisphosphate [cytosol] + Pi [cytosol]
   Genes: NT5DC3

115. (No6) (HMR_6557No6)
   2.8607e-07 prot_Q92562 [extracellular] + pmet_HMR_6557 [cytosol] → 1-phosphatidyl-1D-myo-inositol-3,4-bisphosphate [cytosol] + Pi [cytosol]
   Genes: FIG4

116. (No7) (HMR_6557No7)
   2.8607e-07 prot_Q8TCD5 [extracellular] + pmet_HMR_6557 [cytosol] → 1-phosphatidyl-1D-myo-inositol-3,4-bisphosphate [cytosol] + Pi [cytosol]
   Genes: NT5C

117. (No8) (HMR_6557No8)
   2.8607e-07 prot_Q9BX95 [extracellular] + pmet_HMR_6557 [cytosol] → 1-phosphatidyl-1D-myo-inositol-3,4-bisphosphate [cytosol] + Pi [cytosol]
   Genes: SGPP1

118. (No9) (HMR_6557No9)
   2.8607e-07 prot_Q05D32 [extracellular] + pmet_HMR_6557 [cytosol] → 1-phosphatidyl-1D-myo-inositol-3,4-bisphosphate [cytosol] + Pi [cytosol]
   Genes: CTDSPL2

119. (No10) (HMR_6557No10)
   2.8607e-07 prot_Q9Y217 [extracellular] + pmet_HMR_6557 [cytosol] → 1-phosphatidyl-1D-myo-inositol-3,4-bisphosphate [cytosol] + Pi [cytosol]
   Genes: MTMR6

120. (No11) (HMR_6557No11)
   2.8607e-07 prot_O75319 [extracellular] + pmet_HMR_6557 [cytosol] → 1-phosphatidyl-1D-myo-inositol-3,4-bisphosphate [cytosol] + Pi [cytosol]
   Genes: DUSP11

121. (No12) (HMR_6557No12)
   2.8607e-07 prot_A2A3K4 [extracellular] + pmet_HMR_6557 [cytosol] → 1-phosphatidyl-1D-myo-inositol-3,4-bisphosphate [cytosol] + Pi [cytosol]
   Genes: PTPDC1

122. (No13) (HMR_6557No13)
   2.8607e-07 prot_Q8NCE2 [extracellular] + pmet_HMR_6557 [cytosol] → 1-phosphatidyl-1D-myo-inositol-3,4-bisphosphate [cytosol] + Pi [cytosol]
   Genes: MTMR14

123. (No14) (HMR_6557No14)
   2.8607e-07 prot_O15357 [extracellular] + pmet_HMR_6557 [cytosol] → 1-phosphatidyl-1D-myo-inositol-3,4-bisphosphate [cytosol] + Pi [cytosol]
   Genes: INPPL1

124. (No15) (HMR_6557No15)
   0.00019841 prot_Q10713 [extracellular] + pmet_HMR_6557 [cytosol] → 1-phosphatidyl-1D-myo-inositol-3,4-bisphosphate [cytosol] + Pi [cytosol]
   Genes: PMPCA

125. (No16) (HMR_6557No16)
   1.712e-05 prot_Q9Y2H2 [extracellular] + pmet_HMR_6557 [cytosol] → 1-phosphatidyl-1D-myo-inositol-3,4-bisphosphate [cytosol] + Pi [cytosol]
   Genes: INPP5F

126. (No17) (HMR_6557No17)
   2.8607e-07 prot_Q9NPB1 [extracellular] + pmet_HMR_6557 [cytosol] → 1-phosphatidyl-1D-myo-inositol-3,4-bisphosphate [cytosol] + Pi [cytosol]
   Genes: NT5M

127. (No18) (HMR_6557No18)
   2.8607e-07 prot_Q8IY26 [extracellular] + pmet_HMR_6557 [cytosol] → 1-phosphatidyl-1D-myo-inositol-3,4-bisphosphate [cytosol] + Pi [cytosol]
   Genes: PLPP6

128. (No19) (HMR_6557No19)
   2.8607e-07 prot_Q9NTJ5 [extracellular] + pmet_HMR_6557 [cytosol] → 1-phosphatidyl-1D-myo-inositol-3,4-bisphosphate [cytosol] + Pi [cytosol]
   Genes: SACM1L

129. (No20) (HMR_6557No20)
   2.8607e-07 prot_Q86V88 [extracellular] + pmet_HMR_6557 [cytosol] → 1-phosphatidyl-1D-myo-inositol-3,4-bisphosphate [cytosol] + Pi [cytosol]
   Genes: MDP1

130. (No2) (HMR_6555No2)
   pmet_HMR_6555 [cytosol] + 7.7809e-07 prot_P42338 [extracellular] → ADP [cytosol] + H+ [cytosol] + phosphatidylinositol-3,4,5-trisphosphate [cytosol]
   Genes: PIK3CB

131. (No3) (HMR_6555No3)
   pmet_HMR_6555 [cytosol] + 1.7361 prot_O00459 [extracellular] → ADP [cytosol] + H+ [cytosol] + phosphatidylinositol-3,4,5-trisphosphate [cytosol]
   Genes: PIK3R2

132. (No4) (HMR_6555No4)
   pmet_HMR_6555 [cytosol] + 1.7361 prot_Q92569 [extracellular] → ADP [cytosol] + H+ [cytosol] + phosphatidylinositol-3,4,5-trisphosphate [cytosol]
   Genes: PIK3R3

133. (No5) (HMR_6555No5)
   pmet_HMR_6555 [cytosol] + 7.7809e-07 prot_O00329 [extracellular] → ADP [cytosol] + H+ [cytosol] + phosphatidylinositol-3,4,5-trisphosphate [cytosol]
   Genes: PIK3CD

134. (No6) (HMR_6555No6)
   pmet_HMR_6555 [cytosol] + 1.7361 prot_Q5UE93 [extracellular] → ADP [cytosol] + H+ [cytosol] + phosphatidylinositol-3,4,5-trisphosphate [cytosol]
   Genes: PIK3R6

135. (arm) (arm_HMR_6559)
   H2O + phosphatidylinositol-4,5-bisphosphate → pmet_HMR_6559  (cytosol)
   Genes: PLCB4 or PLCD4 or PLCG1 or PLCB2 or PLCE1 or PLCB3 or PLCL2 or PLCD3 or PLCD1 or PLCXD2

136. (No1) (HMR_6559No1)
   3.2051e-07 prot_Q15147 [extracellular] + pmet_HMR_6559 [cytosol] → 1,2-diacylglycerol-LD-TAG pool [cytosol] + D-myo-inositol-1,4,5-trisphosphate [cytosol] + H+ [cytosol]
   Genes: PLCB4

137. (arm) (arm_HMR_6560)
   D-myo-inositol-1,4,5-trisphosphate + H2O → pmet_HMR_6560  (cytosol)
   Genes: INPP5A or INPP5K or INPP5J

138. (No1) (HMR_6560No1)
   pmet_HMR_6560 [cytosol] + 9.6848e-07 prot_Q14642 [extracellular] → 1D-myo-inositol-1,4-bisphosphate [cytosol] + Pi [cytosol]
   Genes: INPP5A

139. (No1) (HMR_6561No1)
   1D-myo-inositol-1,4-bisphosphate [cytosol] + H2O [cytosol] + 3.0547e-05 prot_P49441 [extracellular] → 1D-myo-inositol-4-phosphate [cytosol] + Pi [cytosol]
   Genes: INPP1

140. (arm) (arm_HMR_6562)
   1D-myo-inositol-4-phosphate + H2O → pmet_HMR_6562  (cytosol)
   Genes: BPNT2 or IMPA1 or IMPA2

141. (No1) (HMR_6562No1)
   1.712e-05 prot_Q9NX62 [extracellular] + pmet_HMR_6562 [cytosol] → inositol [cytosol] + Pi [cytosol]
   Genes: BPNT2

142. (No2) (HMR_6562No2)
   1.712e-05 prot_P29218 [extracellular] + pmet_HMR_6562 [cytosol] → inositol [cytosol] + Pi [cytosol]
   Genes: IMPA1

143. (No3) (HMR_6562No3)
   1.712e-05 prot_O14732 [extracellular] + pmet_HMR_6562 [cytosol] → inositol [cytosol] + Pi [cytosol]
   Genes: IMPA2

144. (No2) (HMR_6560No2)
   pmet_HMR_6560 [cytosol] + 9.6848e-07 prot_Q9BT40 [extracellular] → 1D-myo-inositol-1,4-bisphosphate [cytosol] + Pi [cytosol]
   Genes: INPP5K

145. (No3) (HMR_6560No3)
   pmet_HMR_6560 [cytosol] + 9.6848e-07 prot_Q15735 [extracellular] → 1D-myo-inositol-1,4-bisphosphate [cytosol] + Pi [cytosol]
   Genes: INPP5J

146. (arm) (arm_HMR_6563)
   ATP + D-myo-inositol-1,4,5-trisphosphate → pmet_HMR_6563  (cytosol)
   Genes: ITPKC or ITPKA or ITPKB

147. (No1) (HMR_6563No1)
   pmet_HMR_6563 [cytosol] + 0.00025253 prot_Q96DU7 [extracellular] → 1D-myo-inositol-1,3,4,5-tetrakisphosphate [cytosol] + ADP [cytosol] + H+ [cytosol]
   Genes: ITPKC

148. (No1) (HMR_6564No1)
   1D-myo-inositol-1,3,4,5-tetrakisphosphate [cytosol] + H2O [cytosol] + 0.026455 prot_Q9UNW1 [extracellular] → D-myo-inositol-1,4,5-trisphosphate [cytosol] + Pi [cytosol]
   Genes: MINPP1

149. (No1) (HMR_6573No1)
   ATP [cytosol] + D-myo-inositol-1,4,5-trisphosphate [cytosol] + 0.00014119 prot_Q8NFU5 [extracellular] → 1D-myo-inositol-1,4,5,6-tetrakisphosphate [cytosol] + ADP [cytosol] + H+ [cytosol]
   Genes: IPMK

150. (No1) (HMR_6574No1)
   1D-myo-inositol-1,4,5,6-tetrakisphosphate [cytosol] + ATP [cytosol] + 0.00014119 prot_Q8NFU5 [extracellular] → 1D-myo-inositol-1,3,4,5,6-pentakisphosphate [cytosol] + ADP [cytosol] + H+ [cytosol]
   Genes: IPMK

151. (No1) (HMR_6575No1)
   1D-myo-inositol-1,3,4,5,6-pentakisphosphate [cytosol] + ADP [cytosol] + H+ [cytosol] + 1.3889e-05 prot_Q13572 [extracellular] → 1D-myo-inositol-3,4,5,6-tetrakisphosphate [cytosol] + ATP [cytosol]
   Genes: ITPK1

152. (reversible) (No1) (HMR_6575_REVNo1)
   1D-myo-inositol-3,4,5,6-tetrakisphosphate [cytosol] + ATP [cytosol] + 1.3889e-05 prot_Q13572 [extracellular] → 1D-myo-inositol-1,3,4,5,6-pentakisphosphate [cytosol] + ADP [cytosol] + H+ [cytosol]
   Genes: ITPK1

153. (No1) (HMR_6576No1)
   1D-myo-inositol-1,3,4,5,6-pentakisphosphate [cytosol] + ATP [cytosol] + 0.00037844 prot_Q9H8X2 [extracellular] → ADP [cytosol] + H+ [cytosol] + myo-inositol-hexakisphosphate [cytosol]
   Genes: IPPK

154. (arm) (arm_HMR_7652)
   ATP + myo-inositol-hexakisphosphate → pmet_HMR_7652  (cytosol)
   Genes: IP6K2 or PPIP5K2 or PPIP5K1 or IP6K1

155. (No1) (HMR_7652No1)
   pmet_HMR_7652 [cytosol] + 0.0092593 prot_Q9UHH9 [extracellular] → 5-pp-inspP5 [cytosol] + ADP [cytosol]
   Genes: IP6K2

156. (arm) (arm_HMR_7655)
   5-pp-inspP5 + H2O → pmet_HMR_7655  (cytosol)
   Genes: NUDT4 or NUDT3

157. (No1) (HMR_7655No1)
   pmet_HMR_7655 [cytosol] + 1.1574e-06 prot_Q9NZJ9 [extracellular] → H+ [cytosol] + myo-inositol-hexakisphosphate [cytosol] + Pi [cytosol]
   Genes: NUDT4

158. (No2) (HMR_7655No2)
   pmet_HMR_7655 [cytosol] + 1.1574e-06 prot_O95989 [extracellular] → H+ [cytosol] + myo-inositol-hexakisphosphate [cytosol] + Pi [cytosol]
   Genes: NUDT3

159. (arm) (arm_HMR_7656)
   5-pp-inspP5 + ATP → pmet_HMR_7656  (cytosol)
   Genes: PPIP5K2 or PPIP5K1

160. (No1) (HMR_7656No1)
   7.3099e-06 prot_O43314 [extracellular] + pmet_HMR_7656 [cytosol] → 1D-myo-inositol-bisdiphosphate-tetrakisphosphate [cytosol] + ADP [cytosol]
   Genes: PPIP5K2

161. (arm) (arm_HMR_8835)
   1D-myo-inositol-bisdiphosphate-tetrakisphosphate + 2 H2O → pmet_HMR_8835  (cytosol)
   Genes: IP6K2 or PPIP5K2 or PPIP5K1 or IP6K1

162. (No1) (HMR_8835No1)
   0.0092593 prot_Q9UHH9 [extracellular] + pmet_HMR_8835 [cytosol] → 1D-myo-inositol-1,3,4,5,6-pentakisphosphate [cytosol] + Pi [cytosol] + PPi [cytosol]
   Genes: IP6K2

163. (No2) (HMR_8835No2)
   7.3099e-06 prot_O43314 [extracellular] + pmet_HMR_8835 [cytosol] → 1D-myo-inositol-1,3,4,5,6-pentakisphosphate [cytosol] + Pi [cytosol] + PPi [cytosol]
   Genes: PPIP5K2

164. (No3) (HMR_8835No3)
   7.3099e-06 prot_Q6PFW1 [extracellular] + pmet_HMR_8835 [cytosol] → 1D-myo-inositol-1,3,4,5,6-pentakisphosphate [cytosol] + Pi [cytosol] + PPi [cytosol]
   Genes: PPIP5K1

165. (No4) (HMR_8835No4)
   0.0092593 prot_Q92551 [extracellular] + pmet_HMR_8835 [cytosol] → 1D-myo-inositol-1,3,4,5,6-pentakisphosphate [cytosol] + Pi [cytosol] + PPi [cytosol]
   Genes: IP6K1

166. Diphosphoinositol-1, 3, 4, 6-Tetrakisphosphate Diphosphohydrolase (No1) (PMI1346PHNo1)
   1D-myo-inositol-bisdiphosphate-tetrakisphosphate [cytosol] + H2O [cytosol] + 0.0092593 prot_Q92551 [extracellular] → 1D-myo-inositol-1,3,4,5,6-pentakisphosphate [cytosol] + H+ [cytosol] + Pi [cytosol]
   Genes: IP6K1

167. (No2) (HMR_7656No2)
   7.3099e-06 prot_Q6PFW1 [extracellular] + pmet_HMR_7656 [cytosol] → 1D-myo-inositol-bisdiphosphate-tetrakisphosphate [cytosol] + ADP [cytosol]
   Genes: PPIP5K1